Carbon metabolism - Haematobacter massiliensis
KEGG pathway hml01200
Organism: Haematobacter massiliensis (Prokaryotes > Bacteria > Alphaproteobacteria > Haematobacter)
The steps and any description are KEGG's general ones. This genome's genes are matched to them by orthology.
Class: Pathway map

Carbon metabolism is the most basic aspect of life. This map presents an overall view of central carbon metabolism, where the number of carbons is shown for each compound denoted by a circle, excluding a cofactor (CoA, CoM, THF, or THMPT) that is replaced by an asterisk. The map contains carbon utilization pathways of glycolysis (map00010), pentose phosphate pathway (map00030), and citrate cycle (map00020), and six known carbon fixation pathways (map00710 and map00720) as well as some pathways of methane metabolism (map00680). The six carbon fixation pathways are: (1) reductive pentose phosphate cycle (Calvin cycle) in plants and cyanobacteria that perform oxygenic photosynthesis, (2) reductive citrate cycle in photosynthetic green sulfur bacteria and some chemolithoautotrophs, (3) 3-hydroxypropionate bi-cycle in photosynthetic green nonsulfur bacteria, two variants of 4-hydroxybutyrate pathways in Crenarchaeota called (4) hydroxypropionate-hydroxybutyrate cycle and (5) dicarboxylate-hydroxybutyrate cycle, and (6) reductive acetyl-CoA pathway in methanogenic bacteria.

## Reductive pentose phosphate cycle (Calvin cycle) (module M00165, complete in this genome)
Step 1: CO2 + D-Ribulose 1,5-bisphosphate => 3-Phospho-D-glycerate. D-Ribulose 1,5-bisphosphate + CO2 + H2O <=> 2 3-Phospho-D-glycerate (R00024, EC 4.1.1.39). Catalysed by ribulose-bisphosphate carboxylase large chain: HmaOT1_10425; ribulose-bisphosphate carboxylase small chain: HmaOT1_10420.
Step 2: 3-Phospho-D-glycerate <=> 3-Phospho-D-glyceroyl phosphate. ATP + 3-Phospho-D-glycerate <=> ADP + 3-Phospho-D-glyceroyl phosphate (R01512, EC 2.7.2.3). Catalysed by phosphoglycerate kinase: pgk (HmaOT1_09640).
Step 3: 3-Phospho-D-glyceroyl phosphate <=> D-Glyceraldehyde 3-phosphate. D-Glyceraldehyde 3-phosphate + Orthophosphate + NAD+ <=> 3-Phospho-D-glyceroyl phosphate + NADH + H+ (R01061, EC 1.2.1.12). Catalysed by glyceraldehyde 3-phosphate dehydrogenase (phosphorylating): HmaOT1_04955, gap (HmaOT1_07285), gap (HmaOT1_10435), gap (HmaOT1_13260).
Step 4: D-Glyceraldehyde 3-phosphate <=> Glycerone phosphate (R01015, EC 5.3.1.1). Catalysed by triosephosphate isomerase (TIM): HmaOT1_10310.
Step 5: D-Glyceraldehyde 3-phosphate + Glycerone phosphate <=> D-Fructose 1,6-bisphosphate. D-Fructose 1,6-bisphosphate <=> Glycerone phosphate + D-Glyceraldehyde 3-phosphate (R01068, EC 4.1.2.13). Catalysed by fructose-bisphosphate aldolase, class I: HmaOT1_09645; fructose-bisphosphate aldolase, class II: HmaOT1_10430.
Step 6: D-Fructose 1,6-bisphosphate => D-Fructose 6-phosphate. D-Fructose 1,6-bisphosphate + H2O <=> D-Fructose 6-phosphate + Orthophosphate (R00762, EC 3.1.3.11). Catalysed by fructose-1,6-bisphosphatase I: HmaOT1_10450; fructose-1,6-bisphosphatase II / sedoheptulose-1,7-bisphosphatase: glpX (HmaOT1_08830).
Step 7: D-Fructose 6-phosphate + D-Glyceraldehyde 3-phosphate <=> D-Erythrose 4-phosphate + D-Xylulose 5-phosphate (R01067, EC 2.2.1.1). Catalysed by transketolase: tkt (HmaOT1_07295), tkt (HmaOT1_10440).
Step 8: D-Erythrose 4-phosphate + Glycerone phosphate => Sedoheptulose 1,7-bisphosphate. Sedoheptulose 1,7-bisphosphate <=> Glycerone phosphate + D-Erythrose 4-phosphate (R01829, EC 4.1.2.13). Catalysed by fructose-bisphosphate aldolase, class I: HmaOT1_09645; fructose-bisphosphate aldolase, class II: HmaOT1_10430.
Step 9: From the product of step 7: D-Erythrose 4-phosphate + D-Fructose 6-phosphate <=> Sedoheptulose 7-phosphate + D-Glyceraldehyde 3-phosphate. Sedoheptulose 7-phosphate + D-Glyceraldehyde 3-phosphate <=> D-Erythrose 4-phosphate + D-Fructose 6-phosphate (R08575, EC 2.2.1.2). Catalysed by transaldolase: fsa (HmaOT1_03035).
Step 10: From the product of step 8: Sedoheptulose 1,7-bisphosphate => Sedoheptulose 7-phosphate. Sedoheptulose 1,7-bisphosphate + H2O <=> Sedoheptulose 7-phosphate + Orthophosphate (R01845, EC 3.1.3.11, 3.1.3.37). Catalysed by fructose-1,6-bisphosphatase II / sedoheptulose-1,7-bisphosphatase: glpX.
Step 11: Sedoheptulose 7-phosphate + D-Glyceraldehyde 3-phosphate <=> D-Ribose 5-phosphate + D-Xylulose 5-phosphate (R01641, EC 2.2.1.1). Catalysed by transketolase: tkt.
Step 12: D-Ribose 5-phosphate <=> D-Ribulose 5-phosphate (R01056, EC 5.3.1.6). Catalysed by ribose 5-phosphate isomerase A: rpiA (HmaOT1_11635).
Step 13: From the product of step 11: D-Xylulose 5-phosphate <=> D-Ribulose 5-phosphate. D-Ribulose 5-phosphate <=> D-Xylulose 5-phosphate (R01529, EC 5.1.3.1). Catalysed by ribulose-phosphate 3-epimerase: HmaOT1_07755, rpe (HmaOT1_10410).
Step 14: D-Ribulose 5-phosphate => D-Ribulose 1,5-bisphosphate. ATP + D-Ribulose 5-phosphate <=> ADP + D-Ribulose 1,5-bisphosphate (R01523, EC 2.7.1.19). Catalysed by phosphoribulokinase: HmaOT1_10445.

## Citrate cycle (TCA cycle, Krebs cycle) (module M00009, complete in this genome)
Step 1: Acetyl-CoA + Oxaloacetate <=> Citrate. Citrate + CoA <=> Acetyl-CoA + H2O + Oxaloacetate (R00351, EC 2.3.3.1). Catalysed by citrate synthase: gltA (HmaOT1_06015).
Step 2: Citrate => Isocitrate. Citrate <=> cis-Aconitate + H2O (R01325, EC 4.2.1.3). Catalysed by aconitate hydratase: acnA (HmaOT1_07685). Then: Isocitrate <=> cis-Aconitate + H2O (R01900, EC 4.2.1.3). Catalysed by aconitate hydratase: acnA. Alternatively: Citrate <=> Isocitrate (R01324, EC 4.2.1.3). Catalysed by aconitate hydratase: acnA.
Step 3: Isocitrate => 2-Oxoglutarate. Isocitrate + NADP+ <=> Oxalosuccinate + NADPH + H+ (R01899, EC 1.1.1.42). Catalysed by isocitrate dehydrogenase: HmaOT1_08455. Then: Oxalosuccinate <=> 2-Oxoglutarate + CO2 (R00268, EC 1.1.1.42). Catalysed by isocitrate dehydrogenase: HmaOT1_08455. Alternatively: Isocitrate + NADP+ <=> 2-Oxoglutarate + CO2 + NADPH + H+ (R00267, EC 1.1.1.42). Catalysed by isocitrate dehydrogenase: HmaOT1_08455.
Step 4: 2-Oxoglutarate + Enzyme N6-(lipoyl)lysine => [Dihydrolipoyllysine-residue succinyltransferase] S-succinyldihydrolipoyllysine. 2-Oxoglutarate + Thiamin diphosphate <=> 3-Carboxy-1-hydroxypropyl-ThPP + CO2 (R00621, EC 1.2.4.2). Catalysed by 2-oxoglutarate dehydrogenase E1 component: HmaOT1_03930. Then: 3-Carboxy-1-hydroxypropyl-ThPP + Enzyme N6-(lipoyl)lysine <=> [Dihydrolipoyllysine-residue succinyltransferase] S-succinyldihydrolipoyllysine + Thiamin diphosphate (R03316, EC 1.2.4.2). Catalysed by 2-oxoglutarate dehydrogenase E1 component: HmaOT1_03930. Alternatively: 2-Oxoglutarate + Enzyme N6-(lipoyl)lysine <=> [Dihydrolipoyllysine-residue succinyltransferase] S-succinyldihydrolipoyllysine + CO2 (R01700, EC 1.2.4.2). Catalysed by 2-oxoglutarate dehydrogenase E1 component: HmaOT1_03930.
Step 5: [Dihydrolipoyllysine-residue succinyltransferase] S-succinyldihydrolipoyllysine => Succinyl-CoA + Enzyme N6-(dihydrolipoyl)lysine. Succinyl-CoA + Enzyme N6-(dihydrolipoyl)lysine <=> CoA + [Dihydrolipoyllysine-residue succinyltransferase] S-succinyldihydrolipoyllysine (R02570, EC 2.3.1.61). Catalysed by 2-oxoglutarate dehydrogenase E2 component (dihydrolipoamide succinyltransferase): odhB (HmaOT1_03925).
Step 6: Enzyme N6-(dihydrolipoyl)lysine => Enzyme N6-(lipoyl)lysine. Enzyme N6-(dihydrolipoyl)lysine + NAD+ <=> Enzyme N6-(lipoyl)lysine + NADH + H+ (R07618, EC 1.8.1.4). Catalysed by dihydrolipoyl dehydrogenase: lpdA (HmaOT1_02910), lpdA (HmaOT1_03910), lpdA (HmaOT1_06810).
Step 7: Succinyl-CoA <=> Succinate. ATP + Succinate + CoA <=> ADP + Orthophosphate + Succinyl-CoA (R00405, EC 6.2.1.5). Catalysed by succinyl-CoA synthetase alpha subunit: sucD (HmaOT1_03940); succinyl-CoA synthetase beta subunit: HmaOT1_03945. Alternatively: Succinyl-CoA + Acetate <=> Acetyl-CoA + Succinate (R10343, EC 2.8.3.18). Catalysed by succinyl-CoA:acetate CoA-transferase: HmaOT1_17875.
Step 8: Succinate <=> Fumarate. Quinone + Succinate <=> Hydroquinone + Fumarate (R02164, EC 1.3.5.1). Catalysed by succinate dehydrogenase flavoprotein subunit: HmaOT1_03980; succinate dehydrogenase iron-sulfur subunit: HmaOT1_03990; succinate dehydrogenase cytochrome b subunit: sdhC (HmaOT1_03970); succinate dehydrogenase membrane anchor subunit: sdhD (HmaOT1_03975).
Step 9: Fumarate <=> (S)-Malate. (S)-Malate <=> Fumarate + H2O (R01082, EC 4.2.1.2). Catalysed by fumarate hydratase, class II: fumC (HmaOT1_07650).
Step 10: (S)-Malate <=> Oxaloacetate. (S)-Malate + NAD+ <=> Oxaloacetate + NADH + H+ (R00342, EC 1.1.1.37). Catalysed by malate dehydrogenase: mdh (HmaOT1_03950).

## Glycolysis, core module involving three-carbon compounds (module M00002, complete in this genome)
Step 1: Glycerone phosphate <=> D-Glyceraldehyde 3-phosphate. Reaction R01015 (HmaOT1_10310), as in step 4 of module M00165.
Step 2: D-Glyceraldehyde 3-phosphate <=> 3-Phospho-D-glyceroyl phosphate. Reaction R01061 (HmaOT1_04955, gap), as in step 3 of module M00165.
Step 3: 3-Phospho-D-glyceroyl phosphate <=> 3-Phospho-D-glycerate. Reaction R01512 (pgk), as in step 2 of module M00165.
Step 4: 3-Phospho-D-glycerate <=> 2-Phospho-D-glycerate. 2-Phospho-D-glycerate <=> 3-Phospho-D-glycerate (R01518, EC 5.4.2.12). Catalysed by 2,3-bisphosphoglycerate-independent phosphoglycerate mutase: HmaOT1_12370.
Step 5: 2-Phospho-D-glycerate <=> Phosphoenolpyruvate. 2-Phospho-D-glycerate <=> Phosphoenolpyruvate + H2O (R00658, EC 4.2.1.11). Catalysed by enolase 1/2/3: HmaOT1_11125.
Step 6: Phosphoenolpyruvate => Pyruvate. ATP + Pyruvate <=> ADP + Phosphoenolpyruvate (R00200, EC 2.7.1.40). Catalysed by pyruvate kinase: pyk (HmaOT1_13470).

## Glyoxylate cycle (module M00012, complete in this genome)
Step 1: Acetyl-CoA + Oxaloacetate <=> Citrate. Reaction R00351 (gltA), as in step 1 of module M00009.
Step 2: Citrate => cis-Aconitate. Reaction R01325 (acnA), as in step 2 of module M00009.
Step 3: cis-Aconitate => Isocitrate. Reaction R01900 (acnA), as in step 2 of module M00009.
Step 4: Isocitrate => Glyoxylate. Isocitrate <=> Succinate + Glyoxylate (R00479, EC 4.1.3.1). Catalysed by isocitrate/methylisocitrate lyase: HmaOT1_12480.
Step 5: Acetyl-CoA + Glyoxylate => (S)-Malate. (S)-Malate + CoA <=> Acetyl-CoA + H2O + Glyoxylate (R00472, EC 2.3.3.9). Catalysed by malate synthase: aceB (HmaOT1_12485), HmaOT1_18135. Alternatively: L-Malyl-CoA <=> Acetyl-CoA + Glyoxylate (R00473). No gene is listed for this reaction. Then: L-Malyl-CoA + H2O <=> (S)-Malate + CoA (R10612, EC 3.1.2.30). Catalysed by (3S)-malyl-CoA thioesterase: HmaOT1_03960.
Step 6: (S)-Malate <=> Oxaloacetate. Reaction R00342 (mdh), as in step 10 of module M00009.

## Entner-Doudoroff pathway, glucose-6P => glyceraldehyde-3P + pyruvate (module M00008, complete in this genome)
Step 1: beta-D-Glucose 6-phosphate => D-Glucono-1,5-lactone 6-phosphate. beta-D-Glucose 6-phosphate + NADP+ <=> D-Glucono-1,5-lactone 6-phosphate + NADPH + H+ (R02736, EC 1.1.1.363, 1.1.1.49). Catalysed by glucose-6-phosphate 1-dehydrogenase: zwf (HmaOT1_10150).
Step 2: D-Glucono-1,5-lactone 6-phosphate => 6-Phospho-D-gluconate. D-Glucono-1,5-lactone 6-phosphate + H2O <=> 6-Phospho-D-gluconate (R02035, EC 3.1.1.31). Catalysed by 6-phosphogluconolactonase: HmaOT1_10145.
Step 3: 6-Phospho-D-gluconate => 2-Dehydro-3-deoxy-6-phospho-D-gluconate. 6-Phospho-D-gluconate <=> 2-Dehydro-3-deoxy-6-phospho-D-gluconate + H2O (R02036, EC 4.2.1.12). Catalysed by phosphogluconate dehydratase: HmaOT1_03315.
Step 4: 2-Dehydro-3-deoxy-6-phospho-D-gluconate <=> D-Glyceraldehyde 3-phosphate + Pyruvate (R05605, EC 4.1.2.14). Catalysed by 2-dehydro-3-deoxyphosphogluconate aldolase / (4S)-4-hydroxy-2-oxoglutarate aldolase: eda (HmaOT1_05930).

## Glycine cleavage system (module M00621, complete in this genome)
Step 1: Glycine + Lipoylprotein <=> [Protein]-S8-aminomethyldihydrolipoyllysine + CO2 (R03425, EC 1.4.4.2). Catalysed by glycine cleavage system P protein (glycine dehydrogenase): gcvP (HmaOT1_13060).
Step 2: [Protein]-S8-aminomethyldihydrolipoyllysine + Tetrahydrofolate <=> Dihydrolipoylprotein + 5,10-Methylenetetrahydrofolate + Ammonia (R04125, EC 2.1.2.10). Catalysed by glycine cleavage system T protein (aminomethyltransferase): gcvT (HmaOT1_13075).
Step 3: Dihydrolipoylprotein => Lipoylprotein. Dihydrolipoylprotein + NAD+ <=> Lipoylprotein + NADH + H+ (R03815, EC 1.8.1.4). Catalysed by dihydrolipoyl dehydrogenase: lpdA.
Step 4: From the substrate of step 2: Glycine + Tetrahydrofolate => Ammonia + 5,10-Methylenetetrahydrofolate. Glycine + Tetrahydrofolate + NAD+ <=> 5,10-Methylenetetrahydrofolate + Ammonia + CO2 + NADH + H+ (R01221, EC 1.4.1.27). Catalysed by glycine cleavage system P protein (glycine dehydrogenase): gcvP; dihydrolipoyl dehydrogenase: lpdA; glycine cleavage system T protein (aminomethyltransferase): gcvT; glycine cleavage system H protein: gcvH (HmaOT1_13070).

## Serine biosynthesis, glycerate-3P => serine (module M00020, complete in this genome)
Step 1: 3-Phospho-D-glycerate => 3-Phosphonooxypyruvate. 3-Phospho-D-glycerate + NAD+ <=> 3-Phosphonooxypyruvate + NADH + H+ (R01513, EC 1.1.1.95). Catalysed by D-3-phosphoglycerate dehydrogenase / 2-oxoglutarate reductase: HmaOT1_05820.
Step 2: 3-Phosphonooxypyruvate => O-Phospho-L-serine. O-Phospho-L-serine + 2-Oxoglutarate <=> 3-Phosphonooxypyruvate + L-Glutamate (R04173, EC 2.6.1.52). Catalysed by phosphoserine aminotransferase: HmaOT1_05825.
Step 3: O-Phospho-L-serine => L-Serine. O-Phospho-L-serine + H2O <=> L-Serine + Orthophosphate (R00582, EC 3.1.3.3). Catalysed by phosphoserine phosphatase: serB (HmaOT1_08580).

## Propanoyl-CoA metabolism, propanoyl-CoA => succinyl-CoA (module M00741, complete in this genome)
Step 1: Propanoyl-CoA => (S)-Methylmalonyl-CoA. ATP + Propanoyl-CoA + HCO3- <=> ADP + Orthophosphate + (S)-Methylmalonyl-CoA (R01859, EC 6.4.1.3). Catalysed by propionyl-CoA carboxylase alpha subunit: HmaOT1_05465; propionyl-CoA carboxylase beta subunit: HmaOT1_05450; acetyl-CoA/propionyl-CoA/long-chain acyl-CoA carboxylase, biotin carboxylase, biotin carboxyl carrier protein: HmaOT1_15180.
Step 2: (S)-Methylmalonyl-CoA => (R)-Methylmalonyl-CoA. (R)-Methylmalonyl-CoA <=> (S)-Methylmalonyl-CoA (R02765, EC 5.1.99.1). Catalysed by methylmalonyl-CoA/ethylmalonyl-CoA epimerase: mce (HmaOT1_03800).
Step 3: (R)-Methylmalonyl-CoA <=> Succinyl-CoA (R00833, EC 5.4.99.2). Catalysed by methylmalonyl-CoA mutase: HmaOT1_05475.

## Cysteine biosynthesis, serine => cysteine (module M00021, complete in this genome)
Step 1: L-Serine => O-Acetyl-L-serine. L-Serine + Acetyl-CoA <=> O-Acetyl-L-serine + CoA (R00586, EC 2.3.1.30). Catalysed by serine O-acetyltransferase: cysE (HmaOT1_07265).
Step 2: O-Acetyl-L-serine + Hydrogen sulfide => L-Cysteine. O-Acetyl-L-serine + Hydrogen sulfide <=> L-Cysteine + Acetate (R00897, EC 2.5.1.47). Catalysed by cysteine synthase: HmaOT1_08530, HmaOT1_15090.

## Phosphate acetyltransferase-acetate kinase pathway, acetyl-CoA => acetate (module M00579, complete in this genome)
Step 1: Acetyl-CoA <=> Acetyl phosphate. Acetyl-CoA + Orthophosphate <=> CoA + Acetyl phosphate (R00230, EC 2.3.1.8). Catalysed by phosphate acetyltransferase: HmaOT1_01110.
Step 2: Acetyl phosphate <=> Acetate. ATP + Acetate <=> ADP + Acetyl phosphate (R00315, EC 2.7.2.1). Catalysed by acetate kinase: HmaOT1_01105.

## CAM (Crassulacean acid metabolism), light (module M00169, complete in this genome)
Step 1: (S)-Malate <=> Pyruvate + CO2. (S)-Malate + NADP+ <=> Pyruvate + CO2 + NADPH + H+ (R00216, EC 1.1.1.40). Catalysed by malate dehydrogenase (oxaloacetate-decarboxylating)(NADP+): HmaOT1_03390.
Step 2: Pyruvate => Phosphoenolpyruvate. ATP + Pyruvate + Orthophosphate <=> AMP + Phosphoenolpyruvate + Diphosphate (R00206, EC 2.7.9.1). Catalysed by pyruvate, orthophosphate dikinase: HmaOT1_04675.

## Pentose phosphate pathway (Pentose phosphate cycle) (module M00004, partly present)
Step 1: beta-D-Glucose 6-phosphate => D-Glucono-1,5-lactone 6-phosphate. Reaction R02736 (zwf), as in step 1 of module M00008. Alternatively: beta-D-Glucose 6-phosphate + NAD+ <=> D-Glucono-1,5-lactone 6-phosphate + NADH + H+ (R10907, EC 1.1.1.363). Catalysed by glucose-6-phosphate 1-dehydrogenase: zwf.
Step 2: D-Glucono-1,5-lactone 6-phosphate => 6-Phospho-D-gluconate. Reaction R02035 (HmaOT1_10145), as in step 2 of module M00008.
Step 3: 6-Phospho-D-gluconate => D-Ribulose 5-phosphate. Reaction R01528 or R10221. No gene is listed for this step.
Step 4: D-Ribulose 5-phosphate <=> D-Xylulose 5-phosphate. Reaction R01529 (HmaOT1_07755, rpe), as in step 13 of module M00165.
Step 5: From the product of step 3: D-Ribulose 5-phosphate <=> D-Ribose 5-phosphate. Reaction R01056 (rpiA), as in step 12 of module M00165.
Step 6: D-Ribose 5-phosphate + D-Xylulose 5-phosphate <=> Sedoheptulose 7-phosphate + D-Glyceraldehyde 3-phosphate. Reaction R01641 (tkt), as in step 11 of module M00165.
Step 7: Sedoheptulose 7-phosphate + D-Glyceraldehyde 3-phosphate <=> D-Erythrose 4-phosphate + D-Fructose 6-phosphate. Reaction R08575 (fsa), as in step 9 of module M00165.
Step 8: D-Erythrose 4-phosphate + D-Xylulose 5-phosphate <=> D-Fructose 6-phosphate + D-Glyceraldehyde 3-phosphate. Reaction R01067 (tkt), as in step 7 of module M00165.
Step 9: D-Fructose 6-phosphate <=> alpha-D-Glucose 6-phosphate. alpha-D-Glucose 6-phosphate <=> D-Fructose 6-phosphate (R13199, EC 5.3.1.9). Catalysed by glucose-6-phosphate isomerase: HmaOT1_10140.
Step 10: alpha-D-Glucose 6-phosphate <=> beta-D-Glucose 6-phosphate (R02739, EC 5.3.1.9). Catalysed by glucose-6-phosphate isomerase: HmaOT1_10140.

## Ethylmalonyl pathway (module M00373, partly present)
Step 1: Acetyl-CoA <=> Acetoacetyl-CoA. 2 Acetyl-CoA <=> CoA + Acetoacetyl-CoA (R00238, EC 2.3.1.9). Catalysed by acetyl-CoA C-acetyltransferase: HmaOT1_03435, HmaOT1_05835, HmaOT1_06095, HmaOT1_11660, HmaOT1_12215, HmaOT1_14915, HmaOT1_16120, HmaOT1_16825, HmaOT1_17805, HmaOT1_18720.
Step 2: Acetoacetyl-CoA <=> (R)-3-Hydroxybutanoyl-CoA. (R)-3-Hydroxybutanoyl-CoA + NADP+ <=> Acetoacetyl-CoA + NADPH + H+ (R01977, EC 1.1.1.36). Catalysed by acetoacetyl-CoA reductase: HmaOT1_11665.
Step 3: (R)-3-Hydroxybutanoyl-CoA <=> Crotonoyl-CoA. Reaction R03027. No gene is listed for this step.
Step 4: Crotonoyl-CoA => (2S)-Ethylmalonyl-CoA. Reaction R09291. No gene is listed for this step.
Step 5: (2S)-Ethylmalonyl-CoA <=> (2R)-Ethylmalonyl-CoA (R09979, EC 5.1.99.1). Catalysed by methylmalonyl-CoA/ethylmalonyl-CoA epimerase: mce.
Step 6: (2R)-Ethylmalonyl-CoA => (2S)-Methylsuccinyl-CoA. Reaction R09292. No gene is listed for this step.
Step 7: (2S)-Methylsuccinyl-CoA => 2-Methylfumaryl-CoA. Reaction R09293. No gene is listed for this step.
Step 8: 2-Methylfumaryl-CoA <=> L-erythro-3-Methylmalyl-CoA. Reaction R05076. No gene is listed for this step.
Step 9: L-erythro-3-Methylmalyl-CoA <=> Propanoyl-CoA + Glyoxylate. Reaction R00934. No gene is listed for this step.
Step 10: Glyoxylate <=> L-Malyl-CoA. Reaction R00473. No gene is listed for this step.
Step 11: L-Malyl-CoA => (S)-Malate. Reaction R10612 (HmaOT1_03960), as in step 5 of module M00012.
Step 12: From the product of step 9: Propanoyl-CoA => (S)-Methylmalonyl-CoA. Reaction R01859 (HmaOT1_05465, HmaOT1_05450, HmaOT1_15180), as in step 1 of module M00741.
Step 13: (S)-Methylmalonyl-CoA => (R)-Methylmalonyl-CoA. Reaction R02765 (mce), as in step 2 of module M00741.
Step 14: (R)-Methylmalonyl-CoA => Succinyl-CoA. Reaction R00833 (HmaOT1_05475), as in step 3 of module M00741.

## Photorespiration (module M00532, partly present)
Step 1: D-Ribulose 1,5-bisphosphate => 2-Phosphoglycolate + 3-Phospho-D-glycerate. D-Ribulose 1,5-bisphosphate + Oxygen <=> 3-Phospho-D-glycerate + 2-Phosphoglycolate (R03140, EC 4.1.1.39). Catalysed by ribulose-bisphosphate carboxylase large chain: HmaOT1_10425; ribulose-bisphosphate carboxylase small chain: HmaOT1_10420.
Step 2: 2-Phosphoglycolate => Glycolate. Reaction R01334. No gene is listed for this step.
Step 3: Glycolate + Oxygen => Glyoxylate + Hydrogen peroxide. Reaction R00475. No gene is listed for this step.
Step 4: Hydrogen peroxide => Oxygen. 2 Hydrogen peroxide <=> Oxygen + 2 H2O (R00009, EC 1.11.1.6). Catalysed by catalase: HmaOT1_13565.
Step 5: From the product of step 3: Glyoxylate + L-Glutamate => 2-Oxoglutarate + Glycine. Glycine + 2-Oxoglutarate <=> Glyoxylate + L-Glutamate (R00372, EC 2.6.1.44). Catalysed by alanine-glyoxylate transaminase / serine-glyoxylate transaminase / serine-pyruvate transaminase: HmaOT1_09360.
Alternative to step 5: Glyoxylate => Glycine. L-Alanine + Glyoxylate <=> Pyruvate + Glycine (R00369, EC 2.6.1.44). Catalysed by alanine-glyoxylate transaminase / serine-glyoxylate transaminase / serine-pyruvate transaminase: HmaOT1_09360.
Step 6: Glycine => L-Serine. 5,10-Methylenetetrahydrofolate + Glycine + H2O <=> Tetrahydrofolate + L-Serine (R00945, EC 2.1.2.1). Catalysed by glycine hydroxymethyltransferase: HmaOT1_09980.
Step 7: L-Serine + Glyoxylate <=> Hydroxypyruvate + Glycine (R00588, EC 2.6.1.45). Catalysed by alanine-glyoxylate transaminase / serine-glyoxylate transaminase / serine-pyruvate transaminase: HmaOT1_09360.
Step 8: Hydroxypyruvate => D-Glycerate. Reaction R01388 or R01392. No gene is listed for this step.
Step 9: D-Glycerate => 3-Phospho-D-glycerate. Reaction R01514. No gene is listed for this step.
Step 10: From the product of step 7: Glycine => Ammonia. Reaction R01221 (gcvP, lpdA, gcvT, gcvH), as in step 4 of module M00621.

## Further reactions
Acetyl-CoA => Malonyl-CoA. ATP + Acetyl-CoA + HCO3- <=> ADP + Orthophosphate + Malonyl-CoA (R00742, EC 6.4.1.2). Catalysed by acetyl-CoA carboxylase, biotin carboxylase subunit: accC (HmaOT1_04175); acetyl-CoA carboxylase carboxyl transferase subunit alpha: HmaOT1_06640; acetyl-CoA carboxylase carboxyl transferase subunit beta: HmaOT1_12195; acetyl-CoA carboxylase biotin carboxyl carrier protein: accB (HmaOT1_04180); acetyl-CoA/propionyl-CoA/long-chain acyl-CoA carboxylase, biotin carboxylase, biotin carboxyl carrier protein: HmaOT1_15180.
3-Hydroxypropionyl-CoA => Propenoyl-CoA. 3-Hydroxypropionyl-CoA <=> Propenoyl-CoA + H2O (R03045, EC 4.2.1.17). Catalysed by 3-hydroxyacyl-CoA dehydrogenase / enoyl-CoA hydratase / 3-hydroxybutyryl-CoA epimerase: HmaOT1_03430, HmaOT1_05840, HmaOT1_14920.
3-Methylfumaryl-CoA => (3S)-Citramalyl-CoA. 3-Methylfumaryl-CoA + H2O <=> (3S)-Citramalyl-CoA (R09282, EC 4.2.1.153). Catalysed by 3-methylfumaryl-CoA hydratase: HmaOT1_14850.
Crotonoyl-CoA <=> (S)-3-Hydroxybutanoyl-CoA. (S)-3-Hydroxybutanoyl-CoA <=> Crotonoyl-CoA + H2O (R03026, EC 4.2.1.150, 4.2.1.17). Catalysed by short-chain-enoyl-CoA hydratase: HmaOT1_02530, HmaOT1_17320; 3-hydroxyacyl-CoA dehydrogenase / enoyl-CoA hydratase / 3-hydroxybutyryl-CoA epimerase: HmaOT1_03430, HmaOT1_05840, HmaOT1_14920.
(S)-3-Hydroxybutanoyl-CoA <=> Acetoacetyl-CoA. (S)-3-Hydroxybutanoyl-CoA + NAD+ <=> Acetoacetyl-CoA + NADH + H+ (R01975, EC 1.1.1.35). Catalysed by 3-hydroxyacyl-CoA dehydrogenase / enoyl-CoA hydratase / 3-hydroxybutyryl-CoA epimerase: HmaOT1_03430, HmaOT1_05840, HmaOT1_14920; 3-hydroxyacyl-CoA dehydrogenase: HmaOT1_16095, HmaOT1_16830, HmaOT1_18755.
Pyruvate => Oxaloacetate. ATP + Pyruvate + HCO3- <=> ADP + Orthophosphate + Oxaloacetate (R00344, EC 6.4.1.1). Catalysed by pyruvate carboxylase: HmaOT1_12390.
alpha-D-Glucose => alpha-D-Glucose 6-phosphate. ATP + alpha-D-Glucose <=> ADP + alpha-D-Glucose 6-phosphate (R01786, EC 2.7.1.2). Catalysed by glucokinase: HmaOT1_13515.
D-Glycerate => 2-Phospho-D-glycerate. D-Glycerate + ATP <=> 2-Phospho-D-glycerate + ADP (R08572, EC 2.7.1.165). Catalysed by glycerate 2-kinase: HmaOT1_07130.
Acetate => Acetyl-CoA. ATP + Acetate + CoA <=> AMP + Diphosphate + Acetyl-CoA (R00235, EC 6.2.1.1). Catalysed by acetyl-CoA synthetase: acs (HmaOT1_02980), HmaOT1_05275, HmaOT1_16420.
Formate + Tetrahydrofolate => 10-Formyltetrahydrofolate. Tetrahydrofolate + Formate + ATP <=> ADP + Orthophosphate + 10-Formyltetrahydrofolate (R00943, EC 6.3.4.3). Catalysed by formate--tetrahydrofolate ligase: HmaOT1_13255.
10-Formyltetrahydrofolate => 5,10-Methenyltetrahydrofolate. 5,10-Methenyltetrahydrofolate + H2O <=> 10-Formyltetrahydrofolate + H+ (R01655, EC 3.5.4.9). Catalysed by methylenetetrahydrofolate dehydrogenase (NADP+) / methenyltetrahydrofolate cyclohydrolase: folD (HmaOT1_13245).
5,10-Methenyltetrahydrofolate => 5,10-Methylenetetrahydrofolate. 5,10-Methylenetetrahydrofolate + NADP+ <=> 5,10-Methenyltetrahydrofolate + NADPH (R01220, EC 1.5.1.5). Catalysed by methylenetetrahydrofolate dehydrogenase (NADP+) / methenyltetrahydrofolate cyclohydrolase: folD.
5,10-Methylenetetrahydrofolate => 5-Methyltetrahydrofolate. 5-Methyltetrahydrofolate + NAD+ <=> 5,10-Methylenetetrahydrofolate + NADH + H+ (R07168, EC 1.5.1.54). Catalysed by methylenetetrahydrofolate reductase (NADH): metF (HmaOT1_09325).
3-Oxopropanoate => Acetyl-CoA. 3-Oxopropanoate + CoA + NAD+ <=> Acetyl-CoA + CO2 + NADH + H+ (R00705, EC 1.2.1.18, 1.2.1.27). Catalysed by malonate-semialdehyde dehydrogenase (acetylating) / methylmalonate-semialdehyde dehydrogenase: mmsA (HmaOT1_06860).
3-Oxopropanoate => Acetyl-CoA. 3-Oxopropanoate + CoA + NADP+ <=> Acetyl-CoA + CO2 + NADPH + H+ (R00706, EC 1.2.1.18). Catalysed by malonate-semialdehyde dehydrogenase (acetylating) / methylmalonate-semialdehyde dehydrogenase: mmsA.
Trimethylamine => 2-(Methylthio)ethanesulfonate. Trimethylamine + Coenzyme M <=> 2-(Methylthio)ethanesulfonate + Dimethylamine (R09124, EC 2.1.1.250). Catalysed by trimethylamine---corrinoid protein Co-methyltransferase: HmaOT1_11525.
Oxaloacetate => Phosphoenolpyruvate. ATP + Oxaloacetate <=> ADP + Phosphoenolpyruvate + CO2 (R00341, EC 4.1.1.49). Catalysed by phosphoenolpyruvate carboxykinase (ATP): HmaOT1_10955.
D-Ribose 5-phosphate <=> 5-Phospho-alpha-D-ribose 1-diphosphate. ATP + D-Ribose 5-phosphate <=> AMP + 5-Phospho-alpha-D-ribose 1-diphosphate (R01049, EC 2.7.6.1). Catalysed by ribose-phosphate pyrophosphokinase: HmaOT1_04560.
2-Oxoglutarate <=> L-Glutamate. L-Glutamate + NADP+ + H2O <=> 2-Oxoglutarate + Ammonia + NADPH + H+ (R00248, EC 1.4.1.3). Catalysed by glutamate dehydrogenase (NAD(P)+): HmaOT1_08810, HmaOT1_16550.
(Z)-But-2-ene-1,2,3-tricarboxylate <=> (2S,3R)-3-Hydroxybutane-1,2,3-tricarboxylate. (2S,3R)-3-Hydroxybutane-1,2,3-tricarboxylate <=> (Z)-But-2-ene-1,2,3-tricarboxylate + H2O (R04425, EC 4.2.1.99). Catalysed by aconitate hydratase A / 2-methylisocitrate dehydratase: acnA.
Pyruvate => Acetyl-CoA. Pyruvate + CoA + NAD+ <=> Acetyl-CoA + CO2 + NADH + H+ (R00209, EC 1.2.1.104). Catalysed by pyruvate dehydrogenase E1 component subunit alpha: pdhA (HmaOT1_09660); pyruvate dehydrogenase E1 component subunit beta: HmaOT1_09665; dihydrolipoyl dehydrogenase: lpdA; pyruvate dehydrogenase E2 component (dihydrolipoyllysine-residue acetyltransferase): HmaOT1_09670.
(S)-3-Hydroxybutanoyl-CoA <=> Acetoacetyl-CoA. (S)-3-Hydroxybutanoyl-CoA + NADP+ <=> Acetoacetyl-CoA + NADPH + H+ (R01976, EC 1.1.1.157). Catalysed by 3-hydroxybutyryl-CoA dehydrogenase: HmaOT1_10925.
2-Oxoglutarate => Succinyl-CoA. 2-Oxoglutarate + CoA + NAD+ <=> Succinyl-CoA + CO2 + NADH + H+ (R08549, EC 1.2.1.105). Catalysed by 2-oxoglutarate dehydrogenase E1 component: HmaOT1_03930; dihydrolipoyl dehydrogenase: lpdA; 2-oxoglutarate dehydrogenase E2 component (dihydrolipoamide succinyltransferase): odhB.
alpha-D-Glucose 6-phosphate <=> beta-D-Fructose 6-phosphate (R02740, EC 5.3.1.9). Catalysed by glucose-6-phosphate isomerase: HmaOT1_10140.
L-Serine => Ammonia + Pyruvate. L-Serine <=> Pyruvate + Ammonia (R00220, EC 4.3.1.17, 4.3.1.19). Catalysed by L-serine dehydratase: HmaOT1_03765; threonine dehydratase: HmaOT1_04875, HmaOT1_05255, ilvA (HmaOT1_12510), HmaOT1_14450.
Ammonia => Carbamoyl phosphate. ATP + Ammonia + HCO3- <=> ADP + Carbamoyl phosphate + H2O (R00150, EC 2.7.2.2). Catalysed by carbamate kinase: arcC (HmaOT1_17465).
Formate => CO2. Formate + NAD+ <=> H+ + CO2 + NADH (R00519, EC 1.17.1.9). Catalysed by formate dehydrogenase major subunit: fdnG (HmaOT1_07065), HmaOT1_17910; formate dehydrogenase iron-sulfur subunit: fdxH (HmaOT1_07060), HmaOT1_17905; formate dehydrogenase subunit delta: HmaOT1_17915; formate dehydrogenase subunit gamma: HmaOT1_07055, HmaOT1_17900.
Dimethylamine => Methylamine. Dimethylamine + H2O + Electron-transferring flavoprotein <=> Methylamine + Formaldehyde + Reduced electron-transferring flavoprotein (R01588, EC 1.5.8.1). Catalysed by dimethylamine/trimethylamine dehydrogenase: HmaOT1_18870.
Trimethylamine => Dimethylamine. Trimethylamine + H2O + Electron-transferring flavoprotein <=> Dimethylamine + Formaldehyde + Reduced electron-transferring flavoprotein (R02511, EC 1.5.8.2). Catalysed by dimethylamine/trimethylamine dehydrogenase: HmaOT1_18870.
Formaldehyde => Formate. S-Formylglutathione + H2O <=> Formate + Glutathione (R00527, EC 3.1.2.12). Catalysed by S-formylglutathione hydrolase: fghA (HmaOT1_01900).
Formaldehyde => Formate. Glutathione + Formaldehyde <=> S-(Hydroxymethyl)glutathione (R06982, EC 4.4.1.22). Catalysed by S-(hydroxymethyl)glutathione synthase: gfa (HmaOT1_09240).
Formaldehyde => Formate. S-(Hydroxymethyl)glutathione + NAD+ <=> S-Formylglutathione + NADH + H+ (R06983, EC 1.1.1.284). Catalysed by S-(hydroxymethyl)glutathione dehydrogenase / alcohol dehydrogenase: HmaOT1_01905, HmaOT1_09235.

## Modules complete in this genome
Serine biosynthesis, glycerate-3P => serine (M00020)
Cysteine biosynthesis, serine => cysteine (M00021)
Citrate cycle, first carbon oxidation, oxaloacetate => 2-oxoglutarate (M00010)
Citrate cycle, second carbon oxidation, 2-oxoglutarate => oxaloacetate (M00011)
Glyoxylate cycle (M00012)
Glycolysis, core module involving three-carbon compounds (M00002)
PRPP biosynthesis, ribose-5P => PRPP (M00005)
Pentose phosphate pathway, non-oxidative phase, fructose-6P => ribose-5P (M00007)
Entner-Doudoroff pathway, glucose-6P => glyceraldehyde-3P + pyruvate (M00008)
Citrate cycle (TCA cycle, Krebs cycle) (M00009)
Propanoyl-CoA metabolism, propanoyl-CoA => succinyl-CoA (M00741)
Glycine cleavage system (M00621)
Phosphate acetyltransferase-acetate kinase pathway, acetyl-CoA => acetate (M00579)
Pyruvate oxidation, pyruvate => acetyl-CoA (M00307)
Reductive pentose phosphate cycle (Calvin cycle) (M00165)
CAM (Crassulacean acid metabolism), light (M00169)
